One subsystem of Achromobacter xylosoxidans GCF_001541435.1 (cristalzucsd/Achromobacter_xylosoxidans), a genome-scale metabolic model of Achromobacter xylosoxidans: 17 reactions and 18 genes.
The model file names no subsystems; reactions are grouped by the subsystem or pathway that their identifiers have in BiGG, VMH, KEGG or MetaCyc, so a group may be only a fragment of its pathway.

1. Phenethylamine oxidase, EC 1.4.3.4, 1.4.3.22, 1.4.3.21, 1.4.3.6
   Phenethylamine + H2O + O2 → Ammonium + Phenylacetaldehyde + Hydrogen peroxide  (periplasm)
   Rhea 25268, 25267; KEGG R02613; MetaNetX MNXR102461

2. Nitrate reductase (Ubiquinol-8)
   H2O [periplasm] + Nitrite [periplasm] + Ubiquinone-8 [cytoplasm] ⇌ Ubiquinol-8 [cytoplasm] + Nitrate [periplasm]
   Rhea 29126, 29125; MetaNetX MNXR101987

3. Formamidase, EC 3.5.1.49
   H2O + Formamide → Ammonium + Formate  (cytoplasm)
   Genes: fmdA

4. Carbamate kinase, EC 2.7.2.2
   Ammonium + ATP + CO2 ⇌ 2 H+ + ADP + Carbamoyl phosphate  (cytoplasm)
   Genes: G_WP_223308478__46__1
   Rhea 10154, 10152; KEGG R00150; MetaNetX MNXR96482

5. Oxamate transcarbamoylase, EC 2.1.3.5
   Phosphate + Oxalureate → Oxamate + Carbamoyl phosphate  (cytoplasm)
   Genes: G_WP_060721524__46__1
   Rhea 22986, 22985; KEGG R02937; MetaNetX MNXR102236

6. Nitric oxide dioxygenase, EC 1.14.12.17
   2 O2 + 2 Nitric oxide + NADH → H+ + NAD+ + 2 Nitrate  (cytoplasm)
   Genes: hmpA
   Rhea 19472, 19469; KEGG R05724; MetaNetX MNXR101996

7. Nitrate reductase (NADH), EC 1.7.1.2
   H+ + NADH + Nitrate ⇌ NAD+ + H2O + Nitrite  (cytoplasm)
   Genes: G_WP_060721329__46__1 and G_WP_060721329__46__1
   Rhea 17913.0; KEGG R00794; MetaNetX MNXR101964

8. Nitrate reductase (NADH), EC 1.7.1.4
   5 H+ + 3 NADPH + Nitrite ⇌ Ammonium + 3 NADP+ + 2 H2O  (cytoplasm)
   Genes: G_WP_054484818__46__1 and G_WP_060721328__46__1

9. Nitric oxide dioxygenase, EC 1.14.12.17
   2 O2 + 2 Nitric oxide + NADPH → H+ + NADP+ + 2 Nitrate  (cytoplasm)
   Genes: hmpA
   Rhea 19465, 19467; KEGG R05725; MetaNetX MNXR101997

10. Urea carboxylase, EC 6.3.4.6
   Urea + ATP + Bicarbonate ⇌ H+ + ADP + Phosphate + Allophanate  (cytoplasm)
   Genes: G_WP_060721290__46__1

11. Allophanate hydrolase, EC 3.5.1.54
   3 H+ + H2O + Allophanate ⇌ 2 Ammonium + 2 CO2  (cytoplasm)
   Genes: ((pxpB or G_WP_006388080__46__1) and (G_WP_060720841__46__1 or G_WP_060720777__46__1)) or G_WP_060721291__46__1

12. Allantoinase, EC 3.5.2.5
   H2O + Allantoin → H+ + Allantoate  (cytoplasm)
   Genes: G_WP_060721410__46__1
   Rhea 30822, 30821; MetaNetX MNXR95769

13. Allantoate amidinohydrolase
   2 H+ + H2O + Allantoate → Ammonium + S-ureidoglycine + CO2  (cytoplasm)
   Genes: G_WP_020927036__46__1

14. Ureidoglycine aminohydrolase
   H2O + S-ureidoglycine → Ammonium + (-)-Ureidoglycolate  (cytoplasm)

15. Ureidoglycolate hydrolase, EC 3.5.3.19, 3.5.1.116
   2 H+ + H2O + (-)-Ureidoglycolate → Glyoxylate + 2 Ammonium + CO2  (cytoplasm)
   Rhea 19811, 19810; KEGG R00469; MetaNetX MNXR105091

16. NADH:flavorubredoxin oxidoreductase, EC 1.7.1.14
   H+ + 2 Nitric oxide + NADH → NAD+ + Nitrous oxide + H2O  (cytoplasm)
   Genes: G_WP_060720196__46__1 and I6I48_RS07265
   Rhea 29610, 29609; KEGG R02492; MetaNetX MNXR101954

17. Cyanate aminohydrolase, EC 4.2.1.104
   3 H+ + Cyanate + Bicarbonate → Ammonium + 2 CO2  (cytoplasm)
   Genes: G_WP_035182322__46__1
   Rhea 11123, 11122; KEGG R10079; MetaNetX MNXR138188

Genes: fmdA, G_WP_223308478__46__1, G_WP_020927036__46__1, G_WP_054484818__46__1, G_WP_060721328__46__1, G_WP_060721524__46__1, hmpA, pxpB, G_WP_006388080__46__1, G_WP_060720841__46__1, G_WP_060720777__46__1, G_WP_060721291__46__1, G_WP_060721290__46__1, G_WP_060721410__46__1, G_WP_060721329__46__1, G_WP_060720196__46__1, I6I48_RS07265, G_WP_035182322__46__1

Subsystem: Nitrogen metabolism